AGORA2 Enterococcus faecalis T18: Peptide metabolism
Organism: Enterococcus faecalis T18
18 reactions and 2 genes.

1. Hydrolysis of L-alanyl-L-aspartate, EC 3.4.11.23
   L-alanyl-L-aspartate + H2O <=> L-alanine + L-aspartate  (cytosol)
   Genes: WMY_RS12570 or WMY_RS07325

2. Hydrolysis of L-alanyl-L-glutamine, EC 3.4.11.23
   L-alanyl-L-glutamine + H2O <=> L-alanine + L-glutamine  (cytosol)
   Genes: WMY_RS12570 or WMY_RS07325

3. Hydrolysis of L-alanyl-L-glutamate, EC 3.4.11.23
   L-alanyl-L-glutamate + H2O <=> L-alanine + L-glutamate  (cytosol)
   Genes: WMY_RS12570 or WMY_RS07325

4. Hydrolysis of L-alanylglycine, EC 3.4.11.23
   L-alanylglycine + H2O <=> L-alanine + Glycine  (cytosol)
   Genes: WMY_RS12570 or WMY_RS07325

5. Hydrolysis of L-alanyl-L-histidine, EC 3.4.11.23
   L-alanyl-L-histidine + H2O <=> L-alanine + L-histidine  (cytosol)
   Genes: WMY_RS12570 or WMY_RS07325

6. Hydrolysis of L-alanyl-L-leucine, EC 3.4.11.23
   L-alanyl-L-leucine + H2O <=> L-alanine + L-leucine  (cytosol)
   Genes: WMY_RS12570 or WMY_RS07325

7. Hydrolysis of L-alanyl-L-threonine, EC 3.4.11.23
   L-alanyl-L-threonine + H2O <=> L-alanine + L-threonine  (cytosol)
   Genes: WMY_RS12570 or WMY_RS07325

8. Hydrolysis of L-methionyl-L-alanine, EC 3.4.11.23
   H2O + L-methionyl-L-alanine <=> L-alanine + L-methionine  (cytosol)
   Genes: WMY_RS12570 or WMY_RS07325

9. Hydrolysis of Glycyl-L-methionine, EC 3.4.11.23
   Glycyl-L-methionine + H2O <=> Glycine + L-methionine  (cytosol)
   Genes: WMY_RS12570 or WMY_RS07325

10. Hydrolysis of Glycyl-L-asparagine, EC 3.4.11.23
   Glycyl-L-asparagine + H2O <=> L-asparagine + Glycine  (cytosol)
   Genes: WMY_RS12570 or WMY_RS07325

11. Hydrolysis of Glycyl-L-aspartate, EC 3.4.11.23
   Glycyl-L-aspartate + H2O <=> L-aspartate + Glycine  (cytosol)
   Genes: WMY_RS12570 or WMY_RS07325

12. Hydrolysis of Glycyl-L-glutamine, EC 3.4.11.23
   Glycyl-L-glutamine + H2O <=> L-glutamine + Glycine  (cytosol)
   Genes: WMY_RS12570 or WMY_RS07325

13. Hydrolysis of Glycyl-L-glutamate, EC 3.4.11.23
   Glycyl-L-glutamate + H2O <=> L-glutamate + Glycine  (cytosol)
   Genes: WMY_RS12570 or WMY_RS07325

14. Hydrolysis of Glycylleucine, EC 3.4.11.2
   Glycylleucine + H2O <=> Glycine + L-leucine  (cytosol)
   Genes: WMY_RS12570 or WMY_RS07325

15. Hydrolysis of Glycylphenylalanine, EC 3.4.11.2
   Glycylphenylalanine + H2O <=> Glycine + L-phenylalanine  (cytosol)
   Genes: WMY_RS12570 or WMY_RS07325

16. Hydrolysis of Prolylglycine, EC 3.4.13.18
   Glycylproline + H2O <=> Glycine + L-proline  (cytosol)
   Genes: WMY_RS12570 or WMY_RS07325

17. Hydrolysis of Glycyl-L-tyrosine, EC 3.4.11.23
   Glycyl-L-tyrosine + H2O <=> Glycine + L-tyrosine  (cytosol)
   Genes: WMY_RS12570 or WMY_RS07325

18. Gly-Cys aminopeptidase
   Gly-Cys + H2O => L-cysteine + Glycine  (cytosol)
   Genes: WMY_RS12570 or WMY_RS07325